Sulfur metabolism in Prochlorococcus marinus subsp. pastoris str. CCMP1986
Subsystem of Prochlorococcus MED4 (NWBRaVE/p-hm2-amgs-in-med4), a genome-scale metabolic model of Prochlorococcus marinus subsp. pastoris str. CCMP1986. It holds 6 reactions and 9 genes.

- ATP + Sulfate => Diphosphate + Adenylyl sulfate in the cytoplasm. ATP:sulfate adenylyltransferase, encoded by COBRAProtein91 [PMM0227].
- ATP + Adenylyl sulfate => ADP + 3-Phosphoadenylyl sulfate in the cytoplasm. ATP:adenylylsulfate 3-phosphotransferase, encoded by COBRAProtein60 [PMM0166].
- H2O + 3-Phosphoadenylyl sulfate => Orthophosphate + Adenylyl sulfate in the cytoplasm. 3-Phospho-5-adenylyl sulfate 3-phosphohydrolase, encoded by COBRAProtein30 [PMM0096] and COBRAProtein326 [PMM0899] and COBRAProtein409 [PMM1192].
- 3-Phosphoadenylyl sulfate + Thioredoxin => Adenosine 3_5-bisphosphate + Sulfite + Thioredoxin disulfide in the cytoplasm. adenosine 3,5-bisphosphate,sulfite:oxidized-thioredoxin oxidoreductase, encoded by COBRAProtein26 [PMM0081].
- 8 H+ + Sulfite + 6 Reduced ferredoxin => 3 H2O + 6 Oxidized ferredoxin + Hydrogen sulfide in the cytoplasm. Hydrogen-sulfide:ferredoxin oxidoreductase, encoded by COBRAProtein276 [PMM0758].
- Succinate + L-Cystathionine => L-Cysteine + O-Succinyl-L-homoserine in the cytoplasm. cystathionine gamma-synthase, encoded by COBRAProtein159 [PMM0408] and COBRAProtein160 [PMM0409].